EColiCore2 (ECC2) (marco-corrao/iCH360_paper): Transport, Inner Membrane
Organism: an organism or community that the file does not name
18 reactions.
The model file names no subsystems; reactions are grouped by the subsystem or pathway that their identifiers have in BiGG, VMH, KEGG or MetaCyc, so a group may be only a fragment of its pathway.

- Acetate [periplasm] + H+ [periplasm] <-> Acetate [cytosol] + H+ [cytosol]. Acetate reversible transport via proton symport, no gene assigned.
- CO2 [periplasm] <-> CO2 [cytosol]. CO2 transporter via diffusion, no gene assigned.
- D-Alanine [periplasm] + H+ [periplasm] -> D-Alanine [cytosol] + H+ [cytosol]. D-alanine transport in via proton symport, no gene assigned.
- Ethanol [periplasm] <-> Ethanol [cytosol]. Ethanol reversible transport via diffusion, no gene assigned.
- Formate [cytosol] -> Formate [periplasm]. Formate transport via diffusion (cytoplasm to periplasm), no gene assigned.
- Phosphoenolpyruvate [cytosol] + D-Glucose [periplasm] -> D-Glucose6-phosphate [cytosol] + Pyruvate [cytosol]. D-glucose transport via PEP:Pyr PTS, no gene assigned.
- D-Glucose [periplasm] + H+ [periplasm] -> D-Glucose [cytosol] + H+ [cytosol]. D-glucose transport in via proton symport, no gene assigned.
- Glycerol [cytosol] <-> Glycerol [periplasm]. Glycerol transport via channel, no gene assigned.
- H2O [periplasm] <-> H2O [cytosol]. H2O transport via diffusion, no gene assigned.
- H2 [periplasm] <-> H2 [cytosol]. Hydrogen transport diffusion, no gene assigned.
- ATP [cytosol] + H2O [cytosol] + KDO(2)-lipidIV(A) [cytosol] -> ADP [cytosol] + H+ [cytosol] + Phosphate [cytosol] + KDO(2)-lipidIV(A) [periplasm]. KDO(2)-lipid IV A transport via ABC system, no gene assigned.
- Methanol [periplasm] <-> Methanol [cytosol]. Methanol reversible transport via diffusion, no gene assigned.
- ATP [cytosol] + H2O [cytosol] + phosphatidylethanolamine(dihexadecanoyl,n-C16:0) [cytosol] -> ADP [cytosol] + H+ [cytosol] + Phosphate [cytosol] + phosphatidylethanolamine(dihexadecanoyl,n-C16:0) [periplasm]. Phosphatidylethanolamine transport via ABC system (n-C16:0, periplasm), no gene assigned.
- ATP [cytosol] + H2O [cytosol] + phosphatidylethanolamine(dihexadec-9enoyl,n-C16:1) [cytosol] -> ADP [cytosol] + H+ [cytosol] + Phosphate [cytosol] + phosphatidylethanolamine(dihexadec-9enoyl,n-C16:1) [periplasm]. Phosphatidylethanolamine transport via ABC system (n-C16:1, periplasm), no gene assigned.
- H+ [periplasm] + L-Proline [periplasm] <-> H+ [cytosol] + L-Proline [cytosol]. L-proline reversible transport via proton symport, no gene assigned.
- Sodium [periplasm] + L-Proline [periplasm] -> Sodium [cytosol] + L-Proline [cytosol]. Na+/Proline-L symporter, no gene assigned.
- 2 H+ [periplasm] + Succinate [periplasm] -> 2 H+ [cytosol] + Succinate [cytosol]. Succinate transport via proton symport (2 H), no gene assigned.
- Succinate [cytosol] + H+ [periplasm] -> H+ [cytosol] + Succinate [periplasm]. Succinate transport out via proton antiport, no gene assigned.